AGORA2 Streptococcus pneumoniae 5185 06: Plant polysaccharide degradation
Organism: Streptococcus pneumoniae 5185 06
8 reactions and 1 gene.

reaction | equation | compartment | EC | gene rule | PMID
a-galactosidase (melibiose) | Water + Melibiose => D-Galactose + D-glucose | cytosol | 3.2.1.22 | SPAR127_RS11805 | -
a-galactosidase (stachyose) | Water + Stachyose <=> D-Galactose + Raffinose | cytosol | 3.2.1.22 | SPAR127_RS11805 | -
Raffinose galactohydrolase | Water + Raffinose => D-Galactose + Sucrose | cytosol | 3.2.1.22 | SPAR127_RS11805 | -
sucrose hydrolyzing enzyme | Water + Sucrose => D-Fructose + D-glucose | cytosol | 3.2.1.26 | - | -
Inulin degradation by beta-2->1-fructanase | 29 Water + Chicory inulin => 29 D-Fructose + D-glucose | cytosol | - | - | -
Beta-2-1 fructan degradation, extracellular | 2 Water + Kestose (2 fru, 1 glc inulin-type fructo-oligosaccharide) => 2 D-Fructose + D-glucose | extracellular space | 3.2.1.65 | - | -
Beta-2-1 fructan degradation, extracellular | 4 Water + Kestopentaose (4 fru, 1 glc inulin-type fructo-oligosaccharide) => 4 D-Fructose + D-glucose | extracellular space | 3.2.1.65 | - | -
Beta-2-1 fructan degradation, extracellular | 3 Water + Kestotetraose (3 fru, 1 glc inulin-type fructo-oligosaccharide) => 3 D-Fructose + D-glucose | extracellular space | 3.2.1.65 | - | -